# Quorum sensing - Bacteroides fragilis NCTC 9343
KEGG pathway bfs02024
Organism: Bacteroides fragilis NCTC 9343 (Prokaryotes > Bacteria > Bacteroidota > Bacteroides)
Projected from a reference pathway through KEGG orthologs, so not all of it need apply to this organism.
Class: Cellular Processes > Cellular community - prokaryotes

Quorum sensing (QS) is a regulatory system that allows bacteria to share information about cell density and adjust gene expression accordingly. All QS bacteria produce and release chemical signal molecules called autoinducers (AIs) that increase in concentration as a function of cell density. The most commonly studied AIs belong to one of the following three categories: acylated homoserine lactones, also referred to as AI-1, used by Gram-negative bacteria; peptide signals, used by Gram-positive bacteria; and AI-2, used by both Gram-negative and Gram-positive bacteria. QS can be divided into at least 4 steps: production of AIs by the bacterial cell; release of AIs, either actively or passively, into the surrounding environment; recognition of AIs by specific receptors; and leading to changes in gene regulation once they exceed a threshold concentration. The processes controlled by QS include virulence, competence, conjugation, antibiotic production, motility, sporulation, and biofilm formation.

## Genes
* trpE (BF9343_2590): anthranilate synthase component I [K01657; EC 4.1.3.27]
* trpG (BF9343_2591): glutamine amidotransferase [K01658; EC 4.1.3.27]
* gadB (BF9343_0382): putative glutamate decarboxylase [K01580; EC 4.1.1.15]
* BF9343_0465: putative glutamate:gamma-aminobutyrate antiporter [K20265]
* BF9343_0312: putative AMP binding long chain acyl-CoA synthetase [K01897; EC 6.2.1.3]
* BF9343_3528: putative long-chain-fatty-acid--CoA ligase [K01897; EC 6.2.1.3]
* BF9343_1803: conserved hypothetical protein [K01897; EC 6.2.1.3]
* BF9343_2114: putative ligase [K01897; EC 6.2.1.3]
* manA (BF9343_0736): putative mannosidase [K01218; EC 3.2.1.78]
* BF9343_0729: putative mannanase [K01218; EC 3.2.1.78]
* BF9343_0434: putative riboflavin biosynthesis protein [includes: diaminohydroxyphosphoribosylaminopyrimidine deaminase [K11752; EC 3.5.4.26, 1.1.1.193]
* BF9343_2859: putative puter membrane protein [K18139]
* BF9343_2544: conserved hypothetical membrane protein [K03217]
* BF9343_4117: putative protein-export transmembrane SecDF protein [K12257]
* secE (BF9343_3916): putative preprotein translocase SecE subunit [K03073]
* BF9343_0959: possible protein-export transmembrane protein [K03075]
* secY (BF9343_3878): putative transmembrane preprotein translocase SecY subunit [K03076]
* BF9343_1108: conserved hypothetical protein with preprotein translocase motif [K03210]
* secA (BF9343_0943): putative preprotein translocase SecA component [K03070; EC 7.4.2.8]
* ftsY (BF9343_2427): putative recognition particle-docking protein [K03110]
* ffh (BF9343_2970): signal recognition particle protein [K03106; EC 3.6.5.4]

## Compounds on the reference map, across all species
Oxygen; Orthophosphate; Sulfate; Succinate semialdehyde; 4-Aminobutanoate; L-Noradrenaline; L-Adrenaline; L-Fucose; N-Butyryl-L-homoserine lactone; N-(3-Oxooctanoyl)homoserine lactone; N-Heptanoylhomoserine lactone; N-(3-Hydroxy-7-cis-tetradecenoyl)homoserine lactone; 2-Heptyl-3-hydroxy-quinolone; AI-2; 3',5'-Cyclic diGMP; CAI-1; N-Acyl-L-homoserine lactone; cis-11-Methyl-2-dodecenoic acid; 2-Heptyl-4(1H)-quinolone; N-(4-Coumaroyl)-L-homoserine lactone; (4S)-4-Hydroxy-5-phosphooxypentane-2,3-dione; N-(3-Hydroxybutanoyl)-L-homoserine lactone; N-Hexanoyl-L-homoserine lactone; N-(3-Oxohexanoyl)-L-homoserine lactone; N-Octanoyl-L-homoserine lactone; N-3-Hydroxyoctanoyl-L-homoserine lactone; N-3-Oxo-dodecanoyl-L-homoserine lactone; cis-2-Dodecenoic acid; AIP-1; CSP; CSP; Blp; SHP2; SHP3; cCF10; iCF10; cAD1; iAD1; ComX pheromone; PhrA pentapeptide; PhrC pentapeptide; PhrE pentapeptide; PhrF pentapeptide; PhrG pentapeptide; PhrH pentapeptide; PhrK pentapeptide; NprX peptide; PapR peptide; AIP-2; AIP-3; AIP-4; AgrD peptide; AgrD1 peptide; GBAP; R-THMF

## Related pathways
* Flagellar assembly
